One subsystem of Path2Models BMID000000142239, a genome-scale metabolic model of Prevotella dentalis (strain ATCC 49559 / DSM 3688 / JCM 13448 / NCTC 12043 / ES 2772): 14 reactions and 13 genes.
The model assigns no subsystems; reactions are grouped by the KEGG pathway of their KEGG reaction, so a group may be only a fragment of its pathway. Arrows are two-way because the pipeline did not curate directions.

- D-xylulose 5-phosphate(2-) <=> D-ribulose 5-phosphate(2-) in the intracellular. D-Ribulose-5-phosphate 3-epimerase (EC 5.1.3.1), encoded by Prede_2151.
- L-arabinopyranose <=> L-Ribulose in the intracellular. L-Arabinose aldose-ketose-isomerase (EC 5.3.1.4), encoded by Prede_1735.
- H(+) + D-xylulose 5-phosphate(2-) + ADP <=> ATP + D-Xylulose in the intracellular. ATP:D-xylulose 5-phosphotransferase (EC 2.7.1.17), encoded by Prede_1774.
- D-xylose <=> D-Xylulose in the intracellular. D-xylose aldose-ketose-isomerase (EC 5.3.1.5), encoded by Prede_1775.
- D-glucopyranuronate <=> D-fructuronate in the intracellular. D-glucuronate aldose-ketose-isomerase (EC 5.3.1.12), encoded by Prede_2325.
- H2O + 2-dehydro-3-deoxy-D-gluconate <=> D-mannonate in the intracellular. D-mannonate hydro-lyase (EC 4.2.1.8), encoded by Prede_0789.
- H2O + 2-dehydro-3-deoxy-D-gluconate <=> D-altronate in the intracellular. D-altronate hydro-lyase (2-dehydro-3-deoxy-D-gluconate-forming) (EC 4.2.1.7), encoded by Prede_1874.
- H(+) + NADH(2-) + D-Tagaturonate <=> D-altronate + NAD(+) in the intracellular. D-Altronate:NAD+ 3-oxidoreductase (EC 1.1.1.57, 1.1.1.58), encoded by Prede_2292.
- H2O + UDP-D-glucose(2-) + 2 NAD(+) <=> 3 H(+) + 2 NADH(2-) + UDP-alpha-D-glucuronate(3-) in the intracellular. UDP-glucose:NAD+ 6-oxidoreductase (EC 1.1.1.22), encoded by Prede_1978.
- D-Tagaturonate <=> alpha-D-galacturonate in the intracellular. D-Galacturonate aldose-ketose-isomerase (EC 5.3.1.12), encoded by Prede_2325.
- H2O + a pectin <=> methanol + Pectate in the intracellular. Pectin pectylhydrolase (EC 3.1.1.11), encoded by Prede_0900.
- 5-dehydro-4-deoxy-D-glucuronate <=> 3-deoxy-D-glycero-hexo-2,5-diulosonate in the intracellular. 5-Dehydro-4-deoxy-D-glucuronate ketol-isomerase (EC 5.3.1.17), encoded by Prede_2707.
- ATP + L-Xylulose <=> ADP + L-Xylulose 1-phosphate in the intracellular. ATP:L-xylulose 1-phosphotransferase (EC 2.7.1.5), encoded by Prede_0972.
- H(+) + glycolaldehyde + glycerone phosphate <=> L-Xylulose 1-phosphate in the intracellular. L-xylulose 1-phosphate glycolaldehyde-lyase (glycerone-phosphate-forming) (EC 4.1.2.19), encoded by Prede_0964.

Genes: Prede_2151, Prede_1735, Prede_1774, Prede_1775, Prede_1978, Prede_2325, Prede_0789, Prede_1874, Prede_2292, Prede_0900, Prede_2707, Prede_0972, Prede_0964

Subsystem: Pentose and glucuronate interconversions